One subsystem of GCA_000024265.1 (dienerlab/2026_strain_course), a genome-scale metabolic model of an organism or community that the file does not name: 4 reactions and 3 genes.

reaction | equation | compartment | EC | gene rule | PMID
UDPglucose 4-epimerase | UDP-glucose ⇌ UDP-galactose | cytosol | 5.1.3.2 | CP001726_1_2417 or CP001726_1_3073 | -
UDPglucose:alpha-D-galactose-1-phosphate uridylyltransferase | UDP-glucose + D-Galactose 1-phosphate ⇌ Glucose-1-phosphate + UDP-galactose | cytosol | 2.7.7.12 | CP001726_1_1198 | -
UDP-N-acetyl-D-glucosamine 4-epimerase | UDP-N-acetylglucosamine ⇌ UDP-N-acetyl-D-galactosamine | cytosol | 5.1.3.7 | CP001726_1_2417 or CP001726_1_3073 | -
dTDPglucose 4-epimerase | dTDPglucose ⇌ dTDP-galactose | cytosol | 5.1.3.2 | CP001726_1_2417 or CP001726_1_3073 | -

Subsystem: D-galactose degradation I (Leloir pathway)